Redox Metabolism in an organism or community that the file does not name
Subsystem of GCF_009874145.1 (pascalaldo/bigg_models_data), a genome-scale metabolic model of an organism or community that the file does not name. It holds 3 reactions and 1 gene.
The model file names no subsystems; reactions are grouped by the subsystem or pathway that their identifiers have in BiGG, VMH, KEGG or MetaCyc, so a group may be only a fragment of its pathway.

- 6 Reduced ferredoxin + 8 H+ + Sulfite → 6 Oxidized ferredoxin + 3 H2O + Hydrogen sulfide in the cytosol. MNXR84814, no gene assigned.
- Carboxymycobactin T (R=8 carbon, final carbon is carboxyl group) [cytosol] + Iron (Fe3+) [extracellular space] → Iron(III) chelated carboxymycobactin T (R=8 carbon, final carbon is carboxyl group) [cytosol]. CMCBTFL, encoded by CLOINNGCF_009874145_02650. MetaNetX MNXR96798.
- Iron(III) chelated carboxymycobactin T (R=8 carbon, final carbon is carboxyl group) → Carboxymycobactin T (R=8 carbon, final carbon is carboxyl group) + Iron (Fe3+) + H+ in the cytosol. CMCBTFU, encoded by CLOINNGCF_009874145_02650. MetaNetX MNXR96799.